iYL1228 strain model KP9724: Cell Envelope Biosynthesis
Organism: Klebsiella pneumoniae strain KP9724
125 reactions and 41 genes.

- Acetoacetyl-ACP + H+ + NADPH ⇌ (3R)-3-Hydroxyacyl-[acyl-carrier protein] + NADP+ in the cytosol. 3-oxoacyl-[acyl-carrier-protein] reductase (n-C4:0) (EC 1.1.1.100), encoded by fabG.
- (3R)-3-Hydroxyacyl-[acyl-carrier protein] → But-2-enoyl-[acyl-carrier protein] + H2O in the cytosol. 3-hydroxyacyl-[acyl-carrier-protein] dehydratase (n-C4:0) (EC 4.2.1.58), encoded by fabZ or fabA.
- But-2-enoyl-[acyl-carrier protein] + H+ + NADH → Butyryl-ACP (n-C4:0ACP) + NAD+ in the cytosol. Enoyl-[acyl-carrier-protein] reductase (NADH) (n-C4:0) (EC 2.3.1.-), encoded by fabI.
- Butyryl-ACP (n-C4:0ACP) + H+ + Malonyl-[acyl-carrier protein] → 3-Oxohexanoyl-[acyl-carrier protein] + Acyl carrier protein + CO2 in the cytosol. 3-oxoacyl-[acyl-carrier-protein] synthase (n-C6:0) (EC 2.3.1.86), encoded by fabB or fabF.
- 3-Oxohexanoyl-[acyl-carrier protein] + H+ + NADPH ⇌ (R)-3-Hydroxyhexanoyl-[acyl-carrier protein] + NADP+ in the cytosol. 3-oxoacyl-[acyl-carrier-protein] reductase (n-C6:0) (EC 1.1.1.100, 2.3.1.-, 2.3.1.85), encoded by fabG.
- (R)-3-Hydroxyhexanoyl-[acyl-carrier protein] → H2O + Trans-Hex-2-enoyl-[acyl-carrier protein] in the cytosol. 3-hydroxyacyl-[acyl-carrier-protein] dehydratase (n-C6:0) (EC 2.3.1.-, 2.3.1.85, 2.3.1.86), encoded by fabA or fabZ.
- H+ + NADH + Trans-Hex-2-enoyl-[acyl-carrier protein] → Hexanoyl-ACP (n-C6:0ACP) + NAD+ in the cytosol. Enoyl-[acyl-carrier-protein] reductase (NADH) (n-C6:0) (EC 2.3.1.-), encoded by fabI.
- H+ + Hexanoyl-ACP (n-C6:0ACP) + Malonyl-[acyl-carrier protein] → 3-Oxooctanoyl-[acyl-carrier protein] + Acyl carrier protein + CO2 in the cytosol. 3-oxoacyl-[acyl-carrier-protein] synthase (n-C8:0) (EC 2.3.1.86), encoded by fabB or fabF.
- 3-Oxooctanoyl-[acyl-carrier protein] + H+ + NADPH ⇌ (R)-3-Hydroxyoctanoyl-[acyl-carrier protein] + NADP+ in the cytosol. 3-oxoacyl-[acyl-carrier-protein] reductase (n-C8:0) (EC 1.1.1.100, 2.3.1.-, 2.3.1.85), encoded by fabG.
- (R)-3-Hydroxyoctanoyl-[acyl-carrier protein] → H2O + Trans-Oct-2-enoyl-[acyl-carrier protein] in the cytosol. 3-hydroxyacyl-[acyl-carrier-protein] dehydratase (n-C8:0) (EC 2.3.1.-, 2.3.1.85, 2.3.1.86), encoded by fabZ or fabA.
- H+ + NADH + Trans-Oct-2-enoyl-[acyl-carrier protein] → NAD+ + Octanoyl-ACP (n-C8:0ACP) in the cytosol. Enoyl-[acyl-carrier-protein] reductase (NADH) (n-C8:0) (EC 2.3.1.-), encoded by fabI.
- H+ + Malonyl-[acyl-carrier protein] + Octanoyl-ACP (n-C8:0ACP) → 3-Oxodecanoyl-[acyl-carrier protein] + Acyl carrier protein + CO2 in the cytosol. 3-oxoacyl-[acyl-carrier-protein] synthase (n-C10:0) (EC 2.3.1.86), encoded by fabF or fabB.
- 3-Oxodecanoyl-[acyl-carrier protein] + H+ + NADPH ⇌ (R)-3-Hydroxydecanoyl-[acyl-carrier protein] + NADP+ in the cytosol. 3-oxoacyl-[acyl-carrier-protein] reductase (n-C10:0) (EC 1.1.1.100, 2.3.1.-, 2.3.1.85), encoded by fabG.
- (R)-3-Hydroxydecanoyl-[acyl-carrier protein] → H2O + Trans-Dec-2-enoyl-[acyl-carrier protein] in the cytosol. 3-hydroxyacyl-[acyl-carrier-protein] dehydratase (n-C10:0) (EC 2.3.1.-, 2.3.1.85, 2.3.1.86), encoded by fabZ or fabA.
- H+ + NADH + Trans-Dec-2-enoyl-[acyl-carrier protein] → Decanoyl-ACP (n-C10:0ACP) + NAD+ in the cytosol. Enoyl-[acyl-carrier-protein] reductase (NADH) (n-C10:0) (EC 2.3.1.-), encoded by fabI.
- Decanoyl-ACP (n-C10:0ACP) + H+ + Malonyl-[acyl-carrier protein] → 3-Oxododecanoyl-[acyl-carrier protein] + Acyl carrier protein + CO2 in the cytosol. 3-oxoacyl-[acyl-carrier-protein] synthase (n-C12:0) (EC 2.3.1.86), encoded by fabB or fabF.
- 3-Oxododecanoyl-[acyl-carrier protein] + H+ + NADPH ⇌ (R)-3-Hydroxydodecanoyl-[acyl-carrier protein] + NADP+ in the cytosol. 3-oxoacyl-[acyl-carrier-protein] reductase (n-C12:0) (EC 1.1.1.100, 2.3.1.-, 2.3.1.85), encoded by fabG.
- (R)-3-Hydroxydodecanoyl-[acyl-carrier protein] → H2O + Trans-Dodec-2-enoyl-[acyl-carrier protein] in the cytosol. 3-hydroxyacyl-[acyl-carrier-protein] dehydratase (n-C12:0) (EC 2.3.1.-, 2.3.1.85, 2.3.1.86), encoded by fabZ or fabA.
- H+ + NADH + Trans-Dodec-2-enoyl-[acyl-carrier protein] → Dodecanoyl-ACP (n-C12:0ACP) + NAD+ in the cytosol. Enoyl-[acyl-carrier-protein] reductase (NADH) (n-C12:0) (EC 2.3.1.-), encoded by fabI.
- Dodecanoyl-ACP (n-C12:0ACP) + H+ + Malonyl-[acyl-carrier protein] → 3-Oxotetradecanoyl-[acyl-carrier protein] + Acyl carrier protein + CO2 in the cytosol. 3-oxoacyl-[acyl-carrier-protein] synthase (n-C14:0) (EC 2.3.1.86), encoded by fabF or fabB.
- 3-Oxotetradecanoyl-[acyl-carrier protein] + H+ + NADPH ⇌ (R)-3-Hydroxytetradecanoyl-[acyl-carrier protein] + NADP+ in the cytosol. 3-oxoacyl-[acyl-carrier-protein] reductase (n-C14:0) (EC 1.1.1.100, 2.3.1.-, 2.3.1.85), encoded by fabG.
- (R)-3-Hydroxytetradecanoyl-[acyl-carrier protein] → H2O + Trans-Tetradec-2-enoyl-[acyl-carrier protein] in the cytosol. 3-hydroxyacyl-[acyl-carrier-protein] dehydratase (n-C14:0) (EC 2.3.1.-, 2.3.1.85, 2.3.1.86), encoded by fabZ or fabA.
- H+ + NADH + Trans-Tetradec-2-enoyl-[acyl-carrier protein] → Myristoyl-ACP (n-C14:0ACP) + NAD+ in the cytosol. Enoyl-[acyl-carrier-protein] reductase (NADH) (n-C14:0) (EC 2.3.1.-), encoded by fabI.
- H+ + Malonyl-[acyl-carrier protein] + Myristoyl-ACP (n-C14:0ACP) → 3-Oxohexadecanoyl-[acyl-carrier protein] + Acyl carrier protein + CO2 in the cytosol. 3-oxoacyl-[acyl-carrier-protein] synthase (n-C16:0) (EC 2.3.1.86), encoded by fabB or fabF.
- 3-Oxohexadecanoyl-[acyl-carrier protein] + H+ + NADPH ⇌ R-3-hydroxypalmitoyl-[acyl-carrier protein] + NADP+ in the cytosol. 3-oxoacyl-[acyl-carrier-protein] reductase (n-C16:0) (EC 1.1.1.100, 2.3.1.-, 2.3.1.85), encoded by fabG.
- R-3-hydroxypalmitoyl-[acyl-carrier protein] → H2O + Trans-Hexadec-2-enoyl-[acyl-carrier protein] in the cytosol. 3-hydroxyacyl-[acyl-carrier-protein] dehydratase (n-C16:0) (EC 2.3.1.-, 2.3.1.85, 2.3.1.86), encoded by fabA or fabZ.
- H+ + NADH + Trans-Hexadec-2-enoyl-[acyl-carrier protein] → NAD+ + Palmitoyl-ACP (n-C16:0ACP) in the cytosol. Enoyl-[acyl-carrier-protein] reductase (NADH) (n-C16:0) (EC 1.3.1.9), encoded by fabI.
- H+ + Malonyl-[acyl-carrier protein] + Palmitoyl-ACP (n-C16:0ACP) → 3-Oxooctadecanoyl-[acyl-carrier protein] + Acyl carrier protein + CO2 in the cytosol. 3-oxoacyl-[acyl-carrier-protein] synthase (n-C18:0) (EC 2.3.1.41), encoded by fabB or fabF.
- 3-Oxooctadecanoyl-[acyl-carrier protein] + H+ + NADPH ⇌ (R)-3-Hydroxyoctadecanoyl-[acyl-carrier protein] + NADP+ in the cytosol. 3-oxoacyl-[acyl-carrier-protein] reductase (n-C18:0) (EC 1.1.1.100), encoded by fabG.
- (R)-3-Hydroxyoctadecanoyl-[acyl-carrier protein] → H2O + Trans-octadec-2-enoyl-[acyl-carrier protein] in the cytosol. 3-hydroxyacyl-[acyl-carrier-protein] dehydratase (n-C18:0) (EC 2.3.1.-, 4.2.1.-, 4.2.1.61), encoded by fabA or fabZ.
- H+ + NADH + Trans-octadec-2-enoyl-[acyl-carrier protein] → NAD+ + Octadecanoyl-ACP (n-C18:0ACP) in the cytosol. Enoyl-[acyl-carrier-protein] reductase (NADH) (n-C18:0) (EC 1.3.1.9), encoded by fabI.
- H+ + NADPH + Trans-octadec-2-enoyl-[acyl-carrier protein] → NADP+ + Octadecanoyl-ACP (n-C18:0ACP) in the cytosol. Enoyl-[acyl-carrier-protein] reductase (NADPH) (n-C18:0) (EC 1.3.1.10), encoded by fabI.
- Acyl carrier protein + ATP C10H12N5O13P3 + Tetradecanoate (n-C14:0) → AMP C10H12N5O7P + Myristoyl-ACP (n-C14:0ACP) + Diphosphate in the cytosol. Acyl-[acyl-carrier-protein] synthetase (n-C14:0) (EC 6.2.1.20), encoded by acpP and aas.
- H2O + Myristoyl-ACP (n-C14:0ACP) → Acyl carrier protein + H+ + Tetradecanoate (n-C14:0) in the cytosol. Fatty-acyl-ACP hydrolase (EC 3.1.2.14), encoded by yajB.
- Acyl carrier protein + ATP C10H12N5O13P3 + Tetradecenoate (n-C14:1) → AMP C10H12N5O7P + Diphosphate + Cis-tetradec-7-enoyl-[acyl-carrier protein] (n-C14:1) in the cytosol. Acyl-[acyl-carrier-protein] synthetase  (n-C14:1) (EC 6.2.1.20), encoded by acpP and aas.
- H+ + Malonyl-[acyl-carrier protein] + Cis-tetradec-7-enoyl-[acyl-carrier protein] (n-C14:1) → 3-oxo-cis-palm-9-eoyl-[acyl-carrier protein] + Acyl carrier protein + CO2 in the cytosol. 3-oxoacyl-[acyl-carrier-protein] synthase (n-C16:1) (EC 2.3.1.41), encoded by fabB.
- 3-oxo-cis-palm-9-eoyl-[acyl-carrier protein] + H+ + NADPH → (R)-3-hydroxy-cis-palm-9-eoyl-[acyl-carrier protein] + NADP+ in the cytosol. 3-oxoacyl-[acyl-carrier-protein] reductase (n-C16:1) (EC 1.1.1.100), encoded by fabG.
- (R)-3-hydroxy-cis-palm-9-eoyl-[acyl-carrier protein] → H2O + Trans-3-cis-9-palmitoleoyl-[acyl-carrier protein] in the cytosol. 3-hydroxyacyl-[acyl-carrier-protein] dehydratase (n-C16:1) (EC 4.2.1.61), encoded by fabZ or fabA.
- H+ + NADH + Trans-3-cis-9-palmitoleoyl-[acyl-carrier protein] → Cis-hexadec-9-enoyl-[acyl-carrier protein] (n-C16:1) + NAD+ in the cytosol. Enoyl-[acyl-carrier-protein] reductase (NADH) (n-C16:1) (EC 1.3.1.9), encoded by fabI.
- H+ + Cis-hexadec-9-enoyl-[acyl-carrier protein] (n-C16:1) + Malonyl-[acyl-carrier protein] → 3-oxo-cis-vacc-11-enoyl-[acyl-carrier protein] + Acyl carrier protein + CO2 in the cytosol. 3-oxoacyl-[acyl-carrier-protein] synthase (n-C18:1) (EC 2.3.1.179), encoded by fabF.
- 3-oxo-cis-vacc-11-enoyl-[acyl-carrier protein] + H+ + NADPH → (R)-3-hydroxy-cis-vacc-11-enoyl-[acyl-carrier protein] + NADP+ in the cytosol. 3-oxoacyl-[acyl-carrier-protein] reductase (n-C18:1) (EC 1.1.1.100), encoded by fabG.
- (R)-3-hydroxy-cis-vacc-11-enoyl-[acyl-carrier protein] → H2O + Trans-3-cis-11-vacceoyl-[acyl-carrier protein] in the cytosol. 3-hydroxyacyl-[acyl-carrier-protein] dehydratase (n-C18:1) (EC 4.2.1.61), encoded by fabZ or fabA.
- H+ + NADH + Trans-3-cis-11-vacceoyl-[acyl-carrier protein] → NAD+ + Cis-octadec-11-enoyl-[acyl-carrier protein] (n-C18:1) in the cytosol. Enoyl-[acyl-carrier-protein] reductase (NADH) (n-C18:1) (EC 1.3.1.9), encoded by fabI.
- H+ + NADPH + Trans-3-cis-11-vacceoyl-[acyl-carrier protein] → NADP+ + Cis-octadec-11-enoyl-[acyl-carrier protein] (n-C18:1) in the cytosol. Enoyl-[acyl-carrier-protein] reductase (NADPH) (n-C18:1) (EC 1.3.1.10), encoded by fabI.
- Acyl carrier protein + ATP C10H12N5O13P3 + Hexadecanoate (n-C16:0) → AMP C10H12N5O7P + Palmitoyl-ACP (n-C16:0ACP) + Diphosphate in the cytosol. Acyl-[acyl-carrier-protein] synthetase  (n-C16:0) (EC 6.2.1.20), encoded by acpP and aas.
- H2O + Palmitoyl-ACP (n-C16:0ACP) → Acyl carrier protein + H+ + Hexadecanoate (n-C16:0) in the cytosol. Fatty-acyl-ACP hydrolase (EC 3.1.2.14), encoded by yajB.
- Acyl carrier protein + ATP C10H12N5O13P3 + Hexadecenoate (n-C16:1) → AMP C10H12N5O7P + Cis-hexadec-9-enoyl-[acyl-carrier protein] (n-C16:1) + Diphosphate in the cytosol. Acyl-[acyl-carrier-protein] synthetase  (n-C16:1), encoded by acpP and aas.
- H2O + Cis-hexadec-9-enoyl-[acyl-carrier protein] (n-C16:1) → Acyl carrier protein + H+ + Hexadecenoate (n-C16:1) in the cytosol. Fatty-acyl-ACP hydrolase (EC 3.1.2.14), encoded by yajB.
- Acyl carrier protein + ATP C10H12N5O13P3 + Octadecenoate (n-C18:1) → AMP C10H12N5O7P + Cis-octadec-11-enoyl-[acyl-carrier protein] (n-C18:1) + Diphosphate in the cytosol. Acyl-[acyl-carrier-protein] synthetase  (n-C18:1), encoded by acpP and aas.
- Acyl carrier protein + ATP C10H12N5O13P3 + Octadecanoate (n-C18:0) → AMP C10H12N5O7P + Octadecanoyl-ACP (n-C18:0ACP) + Diphosphate in the cytosol. Acyl-[acyl-carrier-protein] synthetase  (n-C18:0) (EC 6.2.1.20), encoded by acpP and aas.
- Acyl carrier protein + ATP C10H12N5O13P3 + Dodecanoate (n-C12:0) → AMP C10H12N5O7P + Dodecanoyl-ACP (n-C12:0ACP) + Diphosphate in the cytosol. Acyl-[acyl-carrier-protein] synthetase  (n-C12:0) (EC 6.2.1.), encoded by acpP and aas.
- Dodecanoyl-ACP (n-C12:0ACP) + H2O → Acyl carrier protein + Dodecanoate (n-C12:0) + H+ in the cytosol. Fatty-acyl-ACP hydrolase (EC 3.1.2.21), encoded by yajB.
- Acyl carrier protein + ATP C10H12N5O13P3 + Decanoate (n-C10:0) → AMP C10H12N5O7P + Decanoyl-ACP (n-C10:0ACP) + Diphosphate in the cytosol. Acyl-[acyl-carrier-protein] synthetase  (n-C10:0) (EC 6.2.1.20), encoded by acpP and aas.
- Decanoyl-ACP (n-C10:0ACP) + H2O → Acyl carrier protein + Decanoate (n-C10:0) + H+ in the cytosol. Fatty-acyl-ACP hydrolase (EC 3.1.2.21), encoded by yajB.
- Acyl carrier protein + ATP C10H12N5O13P3 + Octanoate (n-C8:0) → AMP C10H12N5O7P + Octanoyl-ACP (n-C8:0ACP) + Diphosphate in the cytosol. Acyl-[acyl-carrier-protein] synthetase  (n-C8:0) (EC 6.2.1.), encoded by acpP and aas.
- H2O + Octanoyl-ACP (n-C8:0ACP) → Acyl carrier protein + H+ + Octanoate (n-C8:0) in the cytosol. Fatty-acyl-ACP hydrolase (EC 3.1.2.21), encoded by yajB.
- H+ + NADPH + Trans-3-cis-9-palmitoleoyl-[acyl-carrier protein] → Cis-hexadec-9-enoyl-[acyl-carrier protein] (n-C16:1) + NADP+ in the cytosol. Enoyl-[acyl-carrier-protein] reductase (NADPH) (n-C16:1) (EC 1.3.1.10), encoded by fabI.
- H2O + Cis-tetradec-7-enoyl-[acyl-carrier protein] (n-C14:1) → Acyl carrier protein + H+ + Tetradecenoate (n-C14:1) in the cytosol. Fatty-acyl-ACP hydrolase (EC 3.1.2.14), encoded by yajB.
- H+ + NADPH + Trans-Hexadec-2-enoyl-[acyl-carrier protein] → NADP+ + Palmitoyl-ACP (n-C16:0ACP) in the cytosol. Enoyl-[acyl-carrier-protein] reductase (NADPH) (n-C16:0) (EC 1.3.1.10), encoded by fabI.
- H+ + NADPH + Trans-Tetradec-2-enoyl-[acyl-carrier protein] → Myristoyl-ACP (n-C14:0ACP) + NADP+ in the cytosol. Enoyl-[acyl-carrier-protein] reductase (NADPH) (n-C14:0) (EC 2.3.1.86), encoded by fabI.
- H+ + NADPH + Trans-Dodec-2-enoyl-[acyl-carrier protein] → Dodecanoyl-ACP (n-C12:0ACP) + NADP+ in the cytosol. Enoyl-[acyl-carrier-protein] reductase (NADPH) (n-C12:0) (EC 2.3.1.86), encoded by fabI.
- H+ + NADPH + Trans-Dec-2-enoyl-[acyl-carrier protein] → Decanoyl-ACP (n-C10:0ACP) + NADP+ in the cytosol. Enoyl-[acyl-carrier-protein] reductase (NADPH) (n-C10:0) (EC 2.3.1.86), encoded by fabI.
- Trans-Dec-2-enoyl-[acyl-carrier protein] ⇌ Cis-dec-3-enoyl-[acyl-carrier protein] (n-C10:1) in the cytosol. Trans-2-decenoyl-ACP isomerase, encoded by fabA.
- Cis-dec-3-enoyl-[acyl-carrier protein] (n-C10:1) + H+ + Malonyl-[acyl-carrier protein] → 3-oxo-cis-dodec-5-enoyl-[acyl-carrier protein] + Acyl carrier protein + CO2 in the cytosol. 3-oxoacyl-[acyl-carrier-protein] synthase (n-C12:1) (EC 2.3.1.41), encoded by fabB.
- 3-oxo-cis-dodec-5-enoyl-[acyl-carrier protein] + H+ + NADPH → (R)-3-hydroxy-cis-dodec-5-enoyl-[acyl-carrier protein] + NADP+ in the cytosol. 3-oxoacyl-[acyl-carrier-protein] reductase (n-C12:1) (EC 1.1.1.100), encoded by fabG.
- (R)-3-hydroxy-cis-dodec-5-enoyl-[acyl-carrier protein] → H2O + Trans-3-cis-5-dodecenoyl-[acyl-carrier protein] in the cytosol. 3-hydroxyacyl-[acyl-carrier-protein] dehydratase (n-C12:1) (EC 4.2.1.61), encoded by fabZ or fabA.
- H+ + NADH + Trans-3-cis-5-dodecenoyl-[acyl-carrier protein] → Cis-dodec-5-enoyl-[acyl-carrier protein] (n-C12:1) + NAD+ in the cytosol. Enoyl-[acyl-carrier-protein] reductase (NADH) (n-C12:1) (EC 1.3.1.9), encoded by fabI.
- Cis-dodec-5-enoyl-[acyl-carrier protein] (n-C12:1) + H+ + Malonyl-[acyl-carrier protein] → 3-oxo-cis-myristol-7-eoyl-[acyl-carrier protein] + Acyl carrier protein + CO2 in the cytosol. 3-oxoacyl-[acyl-carrier-protein] synthase (n-C14:1) (EC 2.3.1.41), encoded by fabB.
- 3-oxo-cis-myristol-7-eoyl-[acyl-carrier protein] + H+ + NADPH → (R)-3-hydroxy-cis-myristol-7-eoyl-[acyl-carrier protein] + NADP+ in the cytosol. 3-oxoacyl-[acyl-carrier-protein] reductase (n-C14:1) (EC 1.1.1.100), encoded by fabG.
- (R)-3-hydroxy-cis-myristol-7-eoyl-[acyl-carrier protein] → H2O + Trans-3-cis-7-myristoleoyl-[acyl-carrier protein] in the cytosol. 3-hydroxyacyl-[acyl-carrier-protein] dehydratase (n-C14:1) (EC 4.2.1.61), encoded by fabA or fabZ.
- H+ + NADH + Trans-3-cis-7-myristoleoyl-[acyl-carrier protein] → NAD+ + Cis-tetradec-7-enoyl-[acyl-carrier protein] (n-C14:1) in the cytosol. Enoyl-[acyl-carrier-protein] reductase (NADH) (n-C14:1) (EC 1.3.1.9), encoded by fabI.
- H+ + NADPH + Trans-3-cis-7-myristoleoyl-[acyl-carrier protein] → NADP+ + Cis-tetradec-7-enoyl-[acyl-carrier protein] (n-C14:1) in the cytosol. Enoyl-[acyl-carrier-protein] reductase (NADPH) (n-C14:1) (EC 1.3.1.10), encoded by fabI.
- H+ + NADPH + Trans-3-cis-5-dodecenoyl-[acyl-carrier protein] → Cis-dodec-5-enoyl-[acyl-carrier protein] (n-C12:1) + NADP+ in the cytosol. Enoyl-[acyl-carrier-protein] reductase (NADPH) (n-C12:1) (EC 1.3.1.10), encoded by fabI.
- H+ + NADPH + Trans-Oct-2-enoyl-[acyl-carrier protein] → NADP+ + Octanoyl-ACP (n-C8:0ACP) in the cytosol. Enoyl-[acyl-carrier-protein] reductase (NADPH) (n-C8:0) (EC 2.3.1.86), encoded by fabI.
- H+ + NADPH + Trans-Hex-2-enoyl-[acyl-carrier protein] → Hexanoyl-ACP (n-C6:0ACP) + NADP+ in the cytosol. Enoyl-[acyl-carrier-protein] reductase (NADPH) (n-C6:0) (EC 2.3.1.86), encoded by fabI.
- But-2-enoyl-[acyl-carrier protein] + H+ + NADPH → Butyryl-ACP (n-C4:0ACP) + NADP+ in the cytosol. Enoyl-[acyl-carrier-protein] reductase (NADPH) (n-C4:0) (EC 2.3.1.86), encoded by fabI.
- 2 D-Alanine + ATP C10H12N5O13P3 ⇌ ADP C10H12N5O10P2 + D-Alanyl-D-alanine + H+ + Phosphate in the cytosol. D-alanine-D-alanine ligase (reversible) (EC 6.3.2.4), encoded by ddl or ddl.
- D-Alanyl-D-alanine + ATP C10H12N5O13P3 + UDP-N-acetylmuramoyl-L-alanyl-D-gamma-glutamyl-meso-2,6-diaminopimelate → ADP C10H12N5O10P2 + H+ + Phosphate + UDP-N-acetylmuramoyl-L-alanyl-D-glutamyl-meso-2,6-diaminopimeloyl-D-alanyl-D-alanine in the cytosol. UDP-N-acetylmuramoyl-L-alanyl-D-glutamyl-meso-2,6-diaminopimeloyl-D-alanyl-D-alanine synthetase (EC 6.3.2.10), encoded by murF.
- Undecaprenyl phosphate + UDP-N-acetylmuramoyl-L-alanyl-D-glutamyl-meso-2,6-diaminopimeloyl-D-alanyl-D-alanine → Undecaprenyl-diphospho-N-acetylmuramoyl-L-alanyl-D-glutamyl-meso-2,6-diaminopimeloyl-D-alanyl-D-alanine + UMP C9H11N2O9P in the cytosol. Phospho-N-acetylmuramoyl-pentapeptide-transferase (meso-2,6-diaminopimelate) (EC 2.7.8.13), encoded by mraY.
- UDP-N-acetyl-D-glucosamine + Undecaprenyl-diphospho-N-acetylmuramoyl-L-alanyl-D-glutamyl-meso-2,6-diaminopimeloyl-D-alanyl-D-alanine → H+ + Undecaprenyl-diphospho-N-acetylmuramoyl-(N-acetylglucosamine)-L-ala-D-glu-meso-2,6-diaminopimeloyl-D-ala-D-ala + UDP C9H11N2O12P2 in the cytosol. UDP-N-acetylglucosamine-N-acetylmuramyl-(pentapeptide)pyrophosphoryl-undecaprenol N-acetylglucosamine transferase (EC 2.4.1.227), encoded by murG.
- Ethanolamine → Acetaldehyde + Ammonium in the cytosol. Ethanolamine ammonia-lyase (EC 4.3.1.7), encoded by eutC and eutB.
- ATP C10H12N5O13P3 [cytosol] + CoA [cytosol] + Decanoate (n-C10:0) [periplasm] + H+ [periplasm] → AMP C10H12N5O7P [cytosol] + Decanoyl-CoA (n-C10:0CoA) [cytosol] + H+ [cytosol] + Diphosphate [cytosol]. Fatty-acid-CoA ligase (decanoate transport via vectoral Co-A coupling), encoded by fadD.
- Decanoyl-CoA (n-C10:0CoA) + H2O → CoA + Decanoate (n-C10:0) + H+ in the cytosol. Fatty-acid-CoA thioesterase (decanoate) (EC 3.1.2.2), encoded by tesB.
- ATP C10H12N5O13P3 [cytosol] + CoA [cytosol] + Dodecanoate (n-C12:0) [periplasm] + H+ [periplasm] → AMP C10H12N5O7P [cytosol] + Dodecanoyl-CoA (n-C12:0CoA) [cytosol] + H+ [cytosol] + Diphosphate [cytosol]. Fatty-acid-CoA ligase (dodecanoate transport via vectoral Co-A coupling), encoded by fadD.
- Dodecanoyl-CoA (n-C12:0CoA) + H2O → CoA + Dodecanoate (n-C12:0) + H+ in the cytosol. Fatty-acid-CoA thioesterase (dodecanoate) (EC 3.1.2.2), encoded by tesB.
- ATP C10H12N5O13P3 [cytosol] + CoA [cytosol] + H+ [periplasm] + Tetradecanoate (n-C14:0) [periplasm] → AMP C10H12N5O7P [cytosol] + H+ [cytosol] + Diphosphate [cytosol] + Tetradecanoyl-CoA (n-C14:0CoA) [cytosol]. Fatty-acid-CoA ligase (tetradecanoate transport via vectoral Co-A coupling), encoded by fadD.
- H2O + Tetradecanoyl-CoA (n-C14:0CoA) → CoA + H+ + Tetradecanoate (n-C14:0) in the cytosol. Fatty-acid-CoA thioesterase (tetradecanoate) (EC 3.1.2.2), encoded by tesB.
- ATP C10H12N5O13P3 [cytosol] + CoA [cytosol] + H+ [periplasm] + Tetradecenoate (n-C14:1) [periplasm] → AMP C10H12N5O7P [cytosol] + H+ [cytosol] + Diphosphate [cytosol] + Tetradecenoyl-CoA (n-C14:1CoA) [cytosol]. Fatty-acid-CoA ligase (tetradecenoate transport via vectoral Co-A coupling), encoded by fadD.
- H2O + Tetradecenoyl-CoA (n-C14:1CoA) → CoA + H+ + Tetradecenoate (n-C14:1) in the cytosol. Fatty-acid-CoA thioesterase (tetradecenoate), encoded by tesB.
- ATP C10H12N5O13P3 [cytosol] + CoA [cytosol] + H+ [periplasm] + Hexadecanoate (n-C16:0) [periplasm] → AMP C10H12N5O7P [cytosol] + H+ [cytosol] + Palmitoyl-CoA (n-C16:0CoA) [cytosol] + Diphosphate [cytosol]. Fatty-acid-CoA ligase (hexadecanoate transport via vectoral Co-A coupling), encoded by fadD.
- H2O + Palmitoyl-CoA (n-C16:0CoA) → CoA + H+ + Hexadecanoate (n-C16:0) in the cytosol. Fatty-acid-CoA thioesterase (hexadecanoate) (EC 3.1.2.2, 3.1.2.22), encoded by tesB.
- ATP C10H12N5O13P3 [cytosol] + CoA [cytosol] + H+ [periplasm] + Hexadecenoate (n-C16:1) [periplasm] → AMP C10H12N5O7P [cytosol] + H+ [cytosol] + Hexadecenoyl-CoA (n-C16:1CoA) [cytosol] + Diphosphate [cytosol]. Fatty-acid-CoA ligase (hexadecenoate transport via vectoral Co-A coupling), encoded by fadD.
- H2O + Hexadecenoyl-CoA (n-C16:1CoA) → CoA + H+ + Hexadecenoate (n-C16:1) in the cytosol. Fatty-acid-CoA thioesterase (hexadecenoate), encoded by tesB.
- ATP C10H12N5O13P3 [cytosol] + CoA [cytosol] + H+ [periplasm] + Octadecanoate (n-C18:0) [periplasm] → AMP C10H12N5O7P [cytosol] + H+ [cytosol] + Diphosphate [cytosol] + Stearoyl-CoA (n-C18:0CoA) [cytosol]. Fatty-acid-CoA ligase (octadecanoate transport via vectoral Co-A coupling), encoded by fadD.
- H2O + Stearoyl-CoA (n-C18:0CoA) → CoA + H+ + Octadecanoate (n-C18:0) in the cytosol. Fatty-acid-CoA thioesterase (octadecanoate) (EC 3.1.2.2), encoded by tesB.
- ATP C10H12N5O13P3 [cytosol] + CoA [cytosol] + H+ [periplasm] + Octadecenoate (n-C18:1) [periplasm] → AMP C10H12N5O7P [cytosol] + H+ [cytosol] + Octadecenoyl-CoA (n-C18:1CoA) [cytosol] + Diphosphate [cytosol]. Fatty-acid-CoA ligase (octadecenoate transport via vectoral Co-A coupling), encoded by fadD.
- H2O + Octadecenoyl-CoA (n-C18:1CoA) → CoA + H+ + Octadecenoate (n-C18:1) in the cytosol. Fatty-acid-CoA thioesterase (octadecenoate), encoded by tesB.
- ATP C10H12N5O13P3 [cytosol] + CoA [cytosol] + H+ [periplasm] + Hexanoate (n-C6:0) [periplasm] → AMP C10H12N5O7P [cytosol] + H+ [cytosol] + Hexanoyl-CoA (n-C6:0CoA) [cytosol] + Diphosphate [cytosol]. Fatty-acid-CoA ligase (hexanoate transport via vectoral Co-A coupling), encoded by fadD.
- H2O + Hexanoyl-CoA (n-C6:0CoA) → CoA + H+ + Hexanoate (n-C6:0) in the cytosol. Fatty-acid-CoA thioesterase (hexanoate), encoded by tesB.
- ATP C10H12N5O13P3 [cytosol] + CoA [cytosol] + H+ [periplasm] + Octanoate (n-C8:0) [periplasm] → AMP C10H12N5O7P [cytosol] + H+ [cytosol] + Octanoyl-CoA (n-C8:0CoA) [cytosol] + Diphosphate [cytosol]. Fatty-acid-CoA ligase (octanoate transport via vectoral Co-A coupling), encoded by fadD.
- H2O + Octanoyl-CoA (n-C8:0CoA) → CoA + H+ + Octanoate (n-C8:0) in the cytosol. Fatty-acid-CoA thioesterase (octanoate), encoded by tesB.
- Acetyl-CoA + D-Glucosamine 1-phosphate → N-Acetyl-D-glucosamine 1-phosphate + CoA + H+ in the cytosol. Glucosamine-1-phosphate N-acetyltransferase (EC 2.3.1.157, 2.3.1.4), encoded by glmU.
- N-Acetyl-D-glucosamine 1-phosphate + H+ + UTP C9H11N2O15P3 → Diphosphate + UDP-N-acetyl-D-glucosamine in the cytosol. UDP-N-acetylglucosamine diphosphorylase (EC 2.7.7.23), encoded by glmU.
- UDP-N-acetyl-D-glucosamine + Undecaprenyl phosphate → UMP C9H11N2O9P + Undecaprenyl diphospho N-acetyl-glucosamine in the cytosol. UDP-N-acetylglucosamine:undecaprenylphosphate N-acetylglucosamine -1-phosphate transferase, encoded by wecA.
- UDP-N-acetyl-D-glucosamine ⇌ UDP-N-acetyl-D-mannosamine in the cytosol. UDP-N-acetylglucosamine 2-epimerase (EC 5.1.3.14), encoded by wecB.
- H2O + 2 NAD+ + UDP-N-acetyl-D-mannosamine → 3 H+ + 2 NADH + UDP-N-acetyl-D-mannosaminouronate in the cytosol. UDP-N-acetyl-D-mannosamine oxidoreductase (EC 1.1.1.336), encoded by wecC.
- Phosphoenolpyruvate + UDP-N-acetyl-D-glucosamine → Phosphate + UDP-N-acetyl-3-O-(1-carboxyvinyl)-D-glucosamine in the cytosol. UDP-N-acetylglucosamine 1-carboxyvinyltransferase (EC 2.5.1.7), encoded by murA.
- H+ + NADPH + UDP-N-acetyl-3-O-(1-carboxyvinyl)-D-glucosamine → NADP+ + UDP-N-acetylmuramate in the cytosol. UDP-N-acetylenolpyruvoylglucosamine reductase (EC 1.3.1.98), encoded by murB.
- L-Alanine + ATP C10H12N5O13P3 + UDP-N-acetylmuramate → ADP C10H12N5O10P2 + H+ + Phosphate + UDP-N-acetylmuramoyl-L-alanine in the cytosol. UDP-N-acetylmuramoyl-L-alanine synthetase (EC 6.3.2.8), encoded by murC.
- ATP C10H12N5O13P3 + D-Glutamate + UDP-N-acetylmuramoyl-L-alanine → ADP C10H12N5O10P2 + H+ + Phosphate + UDP-N-acetylmuramoyl-L-alanyl-D-glutamate in the cytosol. UDP-N-acetylmuramoyl-L-alanyl-D-glutamate synthetase (EC 6.3.2.9), encoded by murD.
- Meso-2,6-Diaminoheptanedioate + ATP C10H12N5O13P3 + UDP-N-acetylmuramoyl-L-alanyl-D-glutamate → ADP C10H12N5O10P2 + H+ + Phosphate + UDP-N-acetylmuramoyl-L-alanyl-D-gamma-glutamyl-meso-2,6-diaminopimelate in the cytosol. UDP-N-acetylmuramoyl-L-alanyl-D-glutamyl-meso-2,6-diaminopimelate synthetase (EC 6.3.2.13), encoded by murE.
- DTTP C10H13N2O14P3 + D-Glucose 1-phosphate + H+ → DTDPglucose + Diphosphate in the cytosol. Glucose-1-phosphate thymidylyltransferase (EC 2.7.7.24), encoded by rmlA.
- DTDPglucose → DTDP-4-dehydro-6-deoxy-D-glucose + H2O in the cytosol. DTDPglucose 4,6-dehydratase (EC 4.2.1.46), encoded by rmlB.
- DTDP-4-dehydro-6-deoxy-D-glucose + L-Glutamate → 2-Oxoglutarate + DTDP-4-amino-4,6-dideoxy-D-galactose in the cytosol. DTDP-4-amino-4,6-dideoxy-D-glucose transaminase (EC 2.6.1.59), encoded by wecE.
- Acetyl-CoA + DTDP-4-amino-4,6-dideoxy-D-galactose → CoA + DTDP-4-acetamido-4,6-dideoxy-D-galactose + H+ in the cytosol. DTDP-4-amino-4,6-dideoxy-D-glucose acetyltransferase (EC 2.3.1.210), encoded by wecD.
- DTDP-4-acetamido-4,6-dideoxy-D-galactose + Undecaprenyl-diphospho-N-acetylglucosamine-N-acetylmannosaminuronate → DTDP C10H13N2O11P2 + H+ + Undecaprenyl-diphospho N-acetylglucosamine-N-acetylmannosaminuronate-N-acetamido-4,6-dideoxy-D-galactose in the cytosol. DTDP-N-4-acetamido-4,6-dideoxy-D-galactose transferase (EC 2.4.1.325), encoded by wzy.
- D-Glucose 1-phosphate + H+ + UTP C9H11N2O15P3 → Diphosphate + UDPglucose in the cytosol. UTP-glucose-1-phosphate uridylyltransferase (irreversible) (EC 2.7.7.64, 2.7.7.9), encoded by galU.
- H2O + 2 NAD+ + UDPglucose → 3 H+ + 2 NADH + UDP-D-glucuronate in the cytosol. UDPglucose 6-dehydrogenase (EC 1.1.1.22), encoded by ugd.
- GDP-D-mannose + H2O → GMP C10H12N5O8P + 2 H+ + D-Mannose 1-phosphate in the cytosol. GDP-mannose phyrophosphatase (EC 3.6.1.-, 3.6.1.21), encoded by yffH.
- D-Fructose 6-phosphate + L-Glutamine → D-Glucosamine 6-phosphate + L-Glutamate in the cytosol. Glutamine-fructose-6-phosphate transaminase (EC 2.6.1.16), encoded by glmS.
- D-Glucosamine 1-phosphate ⇌ D-Glucosamine 6-phosphate in the cytosol. Phosphoglucosamine mutase (EC 5.4.2.10), encoded by glmM.
- D-Glutamate ⇌ L-Glutamate in the cytosol. Glutamate racemase (EC 5.1.1.3), encoded by murI.
- H2O + 1D-myo-Inositol 1-phosphate → Myo-Inositol + Phosphate in the cytosol. Myo-inositol 1-phosphatase (EC 3.1.3.25), encoded by suhB.
- H2O + Undecaprenyl diphosphate → H+ + Phosphate + Undecaprenyl phosphate in the cytosol. Undecaprenyl-diphosphatase, encoded by uppP or pgpB or ybjG.
- H2O + Undecaprenyl diphosphate → H+ + Phosphate + Undecaprenyl phosphate in the periplasm. Undecaprenyl-diphosphatase (periplasm), encoded by pgpB or uppP or ybjG.

Genes: fabZ, fabA, fabG, fabF, fabB, acpP, aas, wzy, wecA, ddl, fabI, eutC, eutB, yajB, tesB, fadD, glmU, rmlA, galU, yffH, glmS, murI, suhB, mraY, glmM, wecD, wecE, rmlB, murE, wecC, wecB, murA, murG, murD, murC, murB, uppP, pgpB, ybjG, ugd, murF